# Pentose phosphate pathway - Thermococcus sp. AM4
KEGG pathway tha00030
Organism: Thermococcus sp. AM4 (Prokaryotes > Archaea > Methanobacteriota > Thermococcus)
Derived from the reference map by orthology, which does not show that the pathway is active here.
Class: Metabolism > Carbohydrate metabolism

The pentose phosphate pathway is a process of glucose turnover that produces NADPH as reducing equivalents and pentoses as essential parts of nucleotides. There are two different phases in the pathway. One is irreversible oxidative phase in which glucose-6P is converted to ribulose-5P by oxidative decarboxylation, and NADPH is generated. The other is reversible non-oxidative phase in which phosphorylated sugars are interconverted to generate xylulose-5P, ribulose-5P, and ribose-5P. Phosphoribosyl pyrophosphate (PRPP) formed from ribose-5P is an activated compound used in the biosynthesis of histidine and purine/pyrimidine nucleotides. This pathway map also shows the Entner-Doudoroff pathway where 6-P-gluconate is dehydrated and then cleaved into pyruvate and glyceraldehyde-3P.

Pentose phosphate pathway, archaea, fructose-6P => ribose-5P (module M00580, complete in this genome):
Step 1: D-Fructose 6-phosphate <=> D-arabino-Hex-3-ulose 6-phosphate. D-arabino-Hex-3-ulose 6-phosphate <=> D-Fructose 6-phosphate (R05339, EC 5.3.1.27). Catalysed by 3-hexulose-6-phosphate synthase / 6-phospho-3-hexuloisomerase: TAM4_82.
Step 2: D-arabino-Hex-3-ulose 6-phosphate <=> D-Ribulose 5-phosphate. D-Ribulose 5-phosphate + Formaldehyde <=> D-arabino-Hex-3-ulose 6-phosphate (R05338, EC 4.1.2.43). Catalysed by 3-hexulose-6-phosphate synthase / 6-phospho-3-hexuloisomerase: TAM4_82.
Step 3: D-Ribulose 5-phosphate <=> D-Ribose 5-phosphate. D-Ribose 5-phosphate <=> D-Ribulose 5-phosphate (R01056, EC 5.3.1.6). Catalysed by ribose 5-phosphate isomerase A: TAM4_133.

Further reactions:
D-Fructose 6-phosphate <=> alpha-D-Glucose 6-phosphate. alpha-D-Glucose 6-phosphate <=> D-Fructose 6-phosphate (R13199, EC 5.3.1.9). Catalysed by glucose-6-phosphate isomerase, archaeal: TAM4_2347.
alpha-D-Glucose 6-phosphate <=> beta-D-Glucose 6-phosphate (R02739, EC 5.3.1.9). Catalysed by glucose-6-phosphate isomerase, archaeal: TAM4_2347.
D-Fructose 1,6-bisphosphate <=> D-Glyceraldehyde 3-phosphate. D-Fructose 1,6-bisphosphate <=> Glycerone phosphate + D-Glyceraldehyde 3-phosphate (R01068, EC 4.1.2.13). Catalysed by fructose 1,6-bisphosphate aldolase/phosphatase: TAM4_1210; fructose-bisphosphate aldolase, class I: TAM4_1624.
D-Ribose 5-phosphate <=> 5-Phospho-alpha-D-ribose 1-diphosphate. ATP + D-Ribose 5-phosphate <=> AMP + 5-Phospho-alpha-D-ribose 1-diphosphate (R01049, EC 2.7.6.1). Catalysed by ribose-phosphate pyrophosphokinase: TAM4_93.
D-Glyceraldehyde => D-Glycerate. D-Glyceraldehyde + H2O + Oxidized ferredoxin <=> D-Glycerate + H+ + Reduced ferredoxin (R08571, EC 1.2.7.5). Catalysed by aldehyde:ferredoxin oxidoreductase: TAM4_1594, TAM4_178, TAM4_573.
D-Fructose 1,6-bisphosphate => D-Fructose 6-phosphate. D-Fructose 1,6-bisphosphate + H2O <=> D-Fructose 6-phosphate + Orthophosphate (R00762, EC 3.1.3.11). Catalysed by fructose 1,6-bisphosphate aldolase/phosphatase: TAM4_1210.
D-Fructose 6-phosphate => D-Fructose 1,6-bisphosphate. ADP + D-Fructose 6-phosphate <=> AMP + D-Fructose 1,6-bisphosphate (R05805, EC 2.7.1.146). Catalysed by ADP-dependent phosphofructokinase/glucokinase: TAM4_1728, TAM4_738.
alpha-D-Glucose 6-phosphate <=> beta-D-Fructose 6-phosphate (R02740, EC 5.3.1.9). Catalysed by glucose-6-phosphate isomerase, archaeal: TAM4_2347.
D-Glycerate => 2-Phospho-D-glycerate. D-Glycerate + ATP <=> 2-Phospho-D-glycerate + ADP (R08572, EC 2.7.1.165). Catalysed by glycerate 2-kinase: TAM4_501.
alpha-D-Ribose 1-phosphate <=> D-Ribose 5-phosphate (R01057, EC 5.4.2.2, 5.4.2.7). Catalysed by phosphomannomutase / phosphoglucomutase: TAM4_546; phosphopentomutase: TAM4_903.
2-Deoxy-D-ribose 1-phosphate <=> 2-Deoxy-D-ribose 5-phosphate (R02749, EC 5.4.2.7). Catalysed by phosphopentomutase: TAM4_903.
2-Deoxy-D-ribose 5-phosphate <=> D-Glyceraldehyde 3-phosphate. 2-Deoxy-D-ribose 5-phosphate <=> D-Glyceraldehyde 3-phosphate + Acetaldehyde (R01066, EC 4.1.2.4). Catalysed by deoxyribose-phosphate aldolase: TAM4_1188.
D-Ribose 1,5-bisphosphate <=> D-Ribulose 1,5-bisphosphate (R10555, EC 5.3.1.29). Catalysed by ribose 1,5-bisphosphate isomerase: TAM4_1574.
alpha-D-Ribose 1-phosphate => D-Ribose 1,5-bisphosphate. ADP + alpha-D-Ribose 1-phosphate <=> AMP + D-Ribose 1,5-bisphosphate (R11535, EC 2.7.1.212). Catalysed by alpha-D-ribose-1-phosphate 5-kinase (ADP): TAM4_1362.

Modules complete in this genome:
PRPP biosynthesis, ribose-5P => PRPP (M00005)
Pentose phosphate pathway, archaea, fructose-6P => ribose-5P (M00580)
Pentose bisphosphate pathway (nucleoside degradation), archaea, nucleoside/NMP => 3-PGA/glycerone phosphate (M00968)
